KBase model GCF_000024905.1: Lipopolysaccharide Biosynthesis / Recycling
Organism: Thermanaerovibrio acidaminovorans DSM 6589
10 reactions.
The model file names no subsystems; reactions are grouped by the subsystem or pathway that their identifiers have in BiGG, VMH, KEGG or MetaCyc, so a group may be only a fragment of its pathway.

1. LPS heptose kinase I (LPS core synthesis)
   ATP + heptosyl-heptosyl-kdo2-lipidA => ADP + 4 H+ + phospho-heptosyl-heptosyl-kdo2-lipidA  (cytosol)

2. heptosyltransferase III (LPS core synthesis)
   ADP-L-glycero-D-manno-heptose + phospho-heptosyl-heptosyl-kdo2-lipidA => ADP + heptosyl-phospho-heptosyl-heptosyl-kdo2-lipidA  (cytosol)

3. LPS heptose kinase II (LPS core synthesis)
   ATP + heptosyl-phospho-heptosyl-heptosyl-kdo2-lipidA => ADP + H+ + phospho-heptosyl-phospho-heptosyl-heptosyl-kdo2-lipidA  (cytosol)

4. 3-deoxy-D-manno-octulosonic acid transferase III (LPS core biosynthesis)
   CMP-KDO + phospho-heptosyl-phospho-heptosyl-heptosyl-kdo2-lipidA => CMP + H+ + kdo-phospho-heptosyl-phospho-heptosyl-heptosyl-kdo2-lipidA  (cytosol)

5. rhamnosyltransferase I (LPS core biosynthesis)
   4 H+ + dTDP-rhamnose + kdo-phospho-heptosyl-phospho-heptosyl-heptosyl-kdo2-lipidA => dTDP + inner core oligosaccharide lipid A  (cytosol)

6. glucosyltransferase I (LPS core synthesis)
   UDP-glucose + inner core oligosaccharide lipid A => UDP + 4 H+ + glucosyl-inner core oligosaccharide lipid A  (cytosol)

7. galactosyltransferase I (LPS core synthesis)
   UDP-glucose + glucosyl-inner core oligosaccharide lipid A => UDP + galactosyl-glucosyl-inner core oligosaccharide lipid A  (cytosol)

8. glucosyltransferase II (LPS core synthesis)
   UDP-glucose + galactosyl-glucosyl-inner core oligosaccharide lipid A => UDP + glucosyl-galactosyl-glucosyl-inner core oligosaccharide lipid A  (cytosol)

9. glucosyltransferase III (LPS core synthesis)
   UDP-glucose + glucosyl-galactosyl-glucosyl-inner core oligosaccharide lipid A => UDP + glucosyl-glucosyl-galactosyl-glucosyl-inner core oligosaccharide lipid A  (cytosol)

10. heptosyltransferase IV (LPS core synthesis)
   ADP-L-glycero-D-manno-heptose + glucosyl-glucosyl-galactosyl-glucosyl-inner core oligosaccharide lipid A => ADP + core oligosaccharide lipid A  (cytosol)